Cardiolipin Biosynthesis CL(14:0/16:0/23:0/23:0) (SMP0199971)

Organism: Homo sapiens
Category: Metabolic

Description:
Cardiolipin (CL) is an important component of the inner mitochondrial membrane where it constitutes about 20% of the total lipid composition. It is essential for the optimal function of numerous enzymes that are involved in mitochondrial energy metabolism (Wikipedia). Cardiolipin biosynthesis occurs mainly in the mitochondria, but there also exists an alternative synthesis route for CDP-diacylglycerol that takes place in the endoplasmic reticulum. This second route may supplement this pathway. All membrane-localized enzymes are coloured dark green in the image. First, dihydroxyacetone phosphate (or glycerone phosphate) from glycolysis is used by the cytosolic enzyme glycerol-3-phosphate dehydrogenase [NAD(+)] to synthesize sn-glycerol 3-phosphate. Second, the mitochondrial outer membrane enzyme glycerol-3-phosphate acyltransferase esterifies an acyl-group to the sn-1 position of sn-glycerol 3-phosphate to form 1-acyl-sn-glycerol 3-phosphate (lysophosphatidic acid or LPA). Third, the enzyme 1-acyl-sn-glycerol-3-phosphate acyltransferase converts LPA into phosphatidic acid (PA or 1,2-diacyl-sn-glycerol 3-phosphate) by esterifying an acyl-group to the sn-2 position of the glycerol backbone. PA is then transferred to the inner mitochondrial membrane to continue cardiolipin synthesis. Fourth, magnesium-dependent phosphatidate cytidylyltransferase catalyzes the conversion of PA into CDP-diacylglycerol. Fifth, CDP-diacylglycerol--glycerol-3-phosphate 3-phosphatidyltransferase synthesizes phosphatidylglycerophosphate (PGP). Sixth, phosphatidylglycerophosphatase and protein-tyrosine phosphatase dephosphorylates PGP to form phosphatidylglycerol (PG). Last, cardiolipin synthase catalyzes the synthesis of cardiolipin by transferring a phosphatidyl group from a second CDP-diacylglycerol to PG. It requires a divalent metal cation cofactor.

References:
PMID 16678169, PMID 21173190, PMID 22409430, PMID 18238778, PMID 16460752, PMID 24549054, PMID 7772607, PMID 14702039, PMID 17974005